Cyanoamino acid metabolism in Clostridium cellulovorans (strain ATCC 35296 / DSM 3052 / OCM 3 / 743B)
Subsystem of Path2Models BMID000000141134, a genome-scale metabolic model of Clostridium cellulovorans (strain ATCC 35296 / DSM 3052 / OCM 3 / 743B). It holds 8 reactions and 19 genes.
The model assigns no subsystems; reactions are grouped by the KEGG pathway of their KEGG reaction, so a group may be only a fragment of its pathway. Arrows are two-way because the pipeline did not curate directions.

- (6R)-5,10-methylenetetrahydrofolate + H2O + glycine <=> L-serine + (6S)-5,6,7,8-tetrahydrofolate in the intracellular. 5,10-Methylenetetrahydrofolate:glycine hydroxymethyltransferase (EC 2.1.2.1), encoded by Clocel_1805 or MetaCyc_GIXD_4395_MONOMER or MetaCyc_GIXD_1077_MONOMER or MetaCyc_GIXD_1865_MONOMER.
- H2O + linamarin <=> beta-D-glucose + 2-hydroxy-2-methylpropanenitrile in the intracellular. RXN-5341.c (EC 3.2.1.21), encoded by Clocel_0031 or Clocel_0035 or Clocel_1045 or Clocel_1341 or Clocel_3009 or MetaCyc_GIXD_40_MONOMER or MetaCyc_GIXD_1379_MONOMER.
- beta-D-glucose + (2R)-2-hydroxy-2-methylbutanenitrile <=> lotaustralin + H2O in the intracellular. RXN-9674.c (EC 3.2.1.21), encoded by Clocel_0031 or Clocel_0035 or Clocel_1045 or Clocel_1341 or Clocel_3009 or MetaCyc_GIXD_40_MONOMER or MetaCyc_GIXD_1379_MONOMER.
- H2O + dhurrin <=> beta-D-glucose + (S)-4-hydroxymandelonitrile in the intracellular. RXN-9588.c (EC 3.2.1.-, 3.2.1.21), encoded by Clocel_0031 or Clocel_0035 or Clocel_1045 or Clocel_1341 or Clocel_3009.
- H2O + (R)-amygdalin <=> (R)-prunasin + D-glucopyranose in the intracellular. amygdalin beta-glucosidase (EC 3.2.1.117, 3.2.1.21), encoded by Clocel_0031 or Clocel_0035 or Clocel_1045 or Clocel_1341 or Clocel_3009.
- H2O + (R)-prunasin <=> mandelonitrile + D-glucopyranose in the intracellular. (R)-Prunasin beta-D-glucohydrolase (EC 3.2.1.118, 3.2.1.21), encoded by Clocel_0031 or Clocel_0035 or Clocel_1045 or Clocel_1341 or Clocel_3009.
- NH4(+) + L-aspartate(1-) <=> L-asparagine zwitterion + H2O in the intracellular. L-Asparagine amidohydrolase (EC 3.5.1.1, 3.5.1.38, 3.5.5.4), encoded by Clocel_1865 or Clocel_0086 or Clocel_3893 or MetaCyc_GIXD_457_MONOMER or MetaCyc_GIXD_458_MONOMER or MetaCyc_GIXD_1925_MONOMER.
- H(+) + diphosphate(3-) + AMP + L-asparagine zwitterion <=> NH4(+) + ATP + L-aspartate(1-) in the intracellular. L-aspartate:ammonia ligase (AMP-forming) (EC 6.3.1.1, 6.3.5.4), encoded by Clocel_0086 or Clocel_1865 or Clocel_3893 or MetaCyc_GIXD_111_MONOMER or MetaCyc_GIXD_3999_MONOMER.